A KEGG organism pathway
Organism: Phyllobacterium zundukense (Prokaryotes > Bacteria > Alphaproteobacteria > Phyllobacterium) (part 3 of 3)
The steps and any description are KEGG's general ones. This genome's genes are matched to them by orthology.

Further reactions
- Allantoate <=> (S)-Ureidoglycolate + Urea. Allantoate + H2O <=> (S)-Ureidoglycolate + Urea (R02422, EC 3.5.3.4). Catalysed by allantoicase: BLM14_14900, BLM14_23685.
- Urea <=> HCO3- + Ammonia. Urea + 2 H2O <=> HCO3- + 2 Ammonia (R13420, EC 3.5.1.5). Catalysed by urease subunit alpha: BLM14_14455; urease subunit beta: BLM14_14445; urease subunit gamma: BLM14_14440.
- Ammonia <=> L-Glutamine. ATP + L-Glutamate + Ammonia <=> ADP + Orthophosphate + L-Glutamine (R00253, EC 6.3.1.2). Catalysed by glutamine synthetase: BLM14_03120, BLM14_08650, BLM14_09365, BLM14_14300, BLM14_24665, BLM14_27120.
- (S)-Allantoin <=> (R)(-)-Allantoin (R03925, EC 5.1.99.3). Catalysed by allantoin racemase: BLM14_24080.
- Urate <=> 5-Hydroxyisourate. Urate + NADH + H+ + Oxygen <=> 5-Hydroxyisourate + NAD+ + H2O (R09514, EC 1.14.13.113). Catalysed by FAD-dependent urate hydroxylase: BLM14_16140.
- Acrylic acid <=> Propenoyl-CoA. Acetyl-CoA + Acrylic acid <=> Acetate + Propenoyl-CoA (R05509, EC 2.8.3.12). Catalysed by glutaconate CoA-transferase, subunit A: BLM14_23205; glutaconate CoA-transferase, subunit B: BLM14_23210.
- Acrylic acid <=> Acrylamide. Acrylic acid + Ammonia <=> Acrylamide + H2O (R05551, EC 3.5.1.4). Catalysed by amidase: BLM14_03080.
- Acrylamide <=> Acrylonitrile. Acrylamide <=> Acrylonitrile + H2O (R05379, EC 4.2.1.84). Catalysed by nitrile hydratase subunit alpha: BLM14_05135; nitrile hydratase subunit beta: BLM14_05140.
- 3'-Phosphoadenylyl sulfate <=> Adenylyl sulfate. 3'-Phosphoadenylyl sulfate + H2O <=> Adenylyl sulfate + Orthophosphate (R00508, EC 3.1.3.7). Catalysed by 3'(2'), 5'-bisphosphate nucleotidase: BLM14_12875.
- Sulfite <=> Sulfate. Sulfite + Quinone + H2O <=> Sulfate + Hydroquinone (R11487, EC 1.8.5.6). Catalysed by sulfite dehydrogenase (quinone) subunit SoeA: BLM14_05645; sulfite dehydrogenase (quinone) subunit SoeB: BLM14_05650; sulfite dehydrogenase (quinone) subunit SoeC: BLM14_05655.
- O-Succinyl-L-homoserine + Hydrogen sulfide <=> L-Homocysteine + Succinate (R01288, EC 2.5.1.-). Catalysed by O-succinylhomoserine sulfhydrylase: BLM14_14985.
- Methanethiol <=> Hydrogen sulfide. Methanethiol + Oxygen + H2O <=> Hydrogen sulfide + Formaldehyde + Hydrogen peroxide (R01851, EC 1.8.3.4). Catalysed by methanethiol oxidase: BLM14_10650.
- Thiosulfate <=> Sulfite. Thiosulfate + Cyanide ion <=> Sulfite + Thiocyanate (R01931, EC 2.8.1.1). Catalysed by thiosulfate/3-mercaptopyruvate sulfurtransferase: sseA (BLM14_06930), BLM14_24835.
- Parapyruvate <=> Pyruvate. Parapyruvate <=> 2 Pyruvate (R00008, EC 4.1.3.17). Catalysed by 4-hydroxy-4-methyl-2-oxoglutarate aldolase: BLM14_16015, BLM14_22970.
- D-Glucose 1-phosphate <=> UDP-glucose. UTP + D-Glucose 1-phosphate <=> Diphosphate + UDP-glucose (R00289, EC 2.7.7.9). Catalysed by UTP--glucose-1-phosphate uridylyltransferase: BLM14_02955.
- UDP-glucose <=> UDP-glucuronate. UDP-glucose + H2O + 2 NAD+ <=> UDP-glucuronate + 2 NADH + 2 H+ (R00286, EC 1.1.1.22). Catalysed by UDPglucose 6-dehydrogenase: BLM14_04640.
- 4-Carboxy-4-hydroxy-2-oxoadipate <=> Pyruvate + Oxaloacetate. 4-Carboxy-4-hydroxy-2-oxoadipate <=> Oxaloacetate + Pyruvate (R00350, EC 4.1.3.17). Catalysed by 4-hydroxy-4-methyl-2-oxoglutarate aldolase: BLM14_16015, BLM14_22970.
- O-Phospho-L-serine <=> L-Serine. O-Phospho-L-serine + H2O <=> L-Serine + Orthophosphate (R00582, EC 3.1.3.3). Catalysed by phosphoserine phosphatase: BLM14_05105.
- Ethanol <=> Acetaldehyde. Ethanol + NAD+ <=> Acetaldehyde + NADH + H+ (R00754, EC 1.1.1.1). Catalysed by S-(hydroxymethyl)glutathione dehydrogenase / alcohol dehydrogenase: BLM14_16475; alcohol dehydrogenase, propanol-preferring: BLM14_18180.
- D-Fructose 1-phosphate <=> Glycerone phosphate. D-Fructose 1-phosphate <=> Glycerone phosphate + D-Glyceraldehyde (R02568, EC 4.1.2.13). Catalysed by fructose-bisphosphate aldolase, class I: BLM14_00890; fructose-bisphosphate aldolase, class II: BLM14_23980.
- alpha-D-Glucose <=> beta-D-Glucose (R01602, EC 5.1.3.3). Catalysed by aldose 1-epimerase: BLM14_05700, BLM14_27745.
- beta-D-Glucose <=> beta-D-Glucose 6-phosphate. ATP + beta-D-Glucose <=> ADP + beta-D-Glucose 6-phosphate (R01600, EC 2.7.1.2). Catalysed by glucokinase: BLM14_18195, BLM14_25220; glucokinase: BLM14_00455.
- alpha-D-Glucose <=> alpha-D-Glucose 6-phosphate. ATP + alpha-D-Glucose <=> ADP + alpha-D-Glucose 6-phosphate (R01786, EC 2.7.1.2). Catalysed by glucokinase: BLM14_18195, BLM14_25220; glucokinase: BLM14_00455.
- D-Glucose 1-phosphate <=> alpha-D-Glucose 6-phosphate (R00959, EC 5.4.2.2). Catalysed by phosphoglucomutase: BLM14_16530.
- myo-Inositol <=> 2,4,6/3,5-Pentahydroxycyclohexanone. myo-Inositol + NAD+ <=> 2,4,6/3,5-Pentahydroxycyclohexanone + NADH + H+ (R01183, EC 1.1.1.18). Catalysed by myo-inositol 2-dehydrogenase / D-chiro-inositol 1-dehydrogenase: BLM14_02000, BLM14_03370, BLM14_26195.
- 2,4,6/3,5-Pentahydroxycyclohexanone <=> 3D-3,5/4-Trihydroxycyclohexane-1,2-dione. 2,4,6/3,5-Pentahydroxycyclohexanone <=> 3D-3,5/4-Trihydroxycyclohexane-1,2-dione + H2O (R02782, EC 4.2.1.44). Catalysed by inosose dehydratase: BLM14_03405, BLM14_07685, BLM14_26160.
- 3D-3,5/4-Trihydroxycyclohexane-1,2-dione <=> 5-Deoxy-D-glucuronate. 3D-3,5/4-Trihydroxycyclohexane-1,2-dione + H2O <=> 5-Deoxy-D-glucuronate (R08603, EC 3.7.1.22). Catalysed by 3D-(3,5/4)-trihydroxycyclohexane-1,2-dione acylhydrolase (decyclizing): BLM14_03400, BLM14_07695.
- 5-Deoxy-D-glucuronate <=> 2-Deoxy-5-keto-D-gluconic acid (R08503, EC 5.3.1.30). Catalysed by 5-deoxy-glucuronate isomerase: BLM14_03415, BLM14_27890.
- 2-Deoxy-5-keto-D-gluconic acid <=> 2-Deoxy-5-keto-D-gluconic acid 6-phosphate. 2-Deoxy-5-keto-D-gluconic acid + ATP <=> 2-Deoxy-5-keto-D-gluconic acid 6-phosphate + ADP (R05661, EC 2.7.1.92). Catalysed by 5-dehydro-2-deoxygluconokinase: BLM14_03395, BLM14_07690.
- Benzoyl phosphate <=> Benzoate. Benzoyl phosphate + H2O <=> Benzoate + Orthophosphate (R01421, EC 3.6.1.7). Catalysed by acylphosphatase: BLM14_24100.
- D-Glucuronate <=> D-Fructuronate (R01482, EC 5.3.1.12). Catalysed by glucuronate isomerase: BLM14_18500.
- Pyridoxamine <=> Pyridoxal. Pyridoxamine + H2O + Oxygen <=> Pyridoxal + Ammonia + Hydrogen peroxide (R01710, EC 1.4.3.5). Catalysed by pyridoxamine 5'-phosphate oxidase: BLM14_13260.
- Pyridoxine <=> Pyridoxal. Pyridoxine + Oxygen <=> Pyridoxal + Hydrogen peroxide (R01711, EC 1.4.3.5). Catalysed by pyridoxamine 5'-phosphate oxidase: BLM14_13260.
- Pyridoxamine <=> Pyridoxal. Pyridoxamine + Pyruvate <=> Pyridoxal + L-Alanine (R01712, EC 2.6.1.30). Catalysed by pyridoxamine---pyruvate transaminase: BLM14_12840.
- L-Homoserine <=> O-Phospho-L-homoserine. ATP + L-Homoserine <=> ADP + O-Phospho-L-homoserine (R01771, EC 2.7.1.39). Catalysed by homoserine kinase type II: BLM14_13130.
- O-Phospho-L-homoserine <=> L-Threonine. O-Phospho-L-homoserine + H2O <=> L-Threonine + Orthophosphate (R01466, EC 4.2.3.1). Catalysed by threonine synthase: BLM14_13090.
- L-Threonine <=> Glycine. L-Threonine <=> Glycine + Acetaldehyde (R00751, EC 4.1.2.48). Catalysed by threonine aldolase: BLM14_02920.
- L-Homoserine <=> L-Aspartate 4-semialdehyde. L-Homoserine + NAD+ <=> L-Aspartate 4-semialdehyde + NADH + H+ (R01773, EC 1.1.1.3). Catalysed by homoserine dehydrogenase: BLM14_10010.
- L-Homoserine <=> L-Aspartate 4-semialdehyde. L-Homoserine + NADP+ <=> L-Aspartate 4-semialdehyde + NADPH + H+ (R01775, EC 1.1.1.3). Catalysed by homoserine dehydrogenase: BLM14_10010.
- L-Homoserine <=> O-Succinyl-L-homoserine. Succinyl-CoA + L-Homoserine <=> CoA + O-Succinyl-L-homoserine (R01777, EC 2.3.1.46). Catalysed by homoserine O-acetyltransferase/O-succinyltransferase: BLM14_02145.
- L-Rhamnose <=> L-Rhamnulose (R02437, EC 5.3.1.14). Catalysed by L-rhamnose isomerase / sugar isomerase: BLM14_30175.
- 2-Dehydro-3-deoxy-L-rhamnonate <=> 2,4-Diketo-3-deoxy-L-fuconate. 2-Dehydro-3-deoxy-L-rhamnonate + NAD+ <=> 2,4-Diketo-3-deoxy-L-fuconate + NADH + H+ (R11339, EC 1.1.1.401). Catalysed by 2-dehydro-3-deoxy-L-rhamnonate dehydrogenase (NAD+): BLM14_17760.
- 2,4-Diketo-3-deoxy-L-fuconate <=> (S)-Lactate. 2,4-Diketo-3-deoxy-L-fuconate + H2O <=> (S)-Lactate + Pyruvate (R10691, EC 3.7.1.26). Catalysed by 2,4-didehydro-3-deoxy-L-rhamnonate hydrolase: BLM14_03275, BLM14_17765.
- D-Mannonate <=> D-Fructuronate. D-Mannonate + NAD+ <=> D-Fructuronate + NADH + H+ (R02454, EC 1.1.1.57). Catalysed by fructuronate reductase: BLM14_18495.
- Trimethylamine N-oxide <=> Dimethylamine. Trimethylamine N-oxide <=> Dimethylamine + Formaldehyde (R02512, EC 4.1.2.32). Catalysed by trimethylamine-oxide aldolase: BLM14_24630.
- N-Succinyl-LL-2,6-diaminoheptanedioate <=> LL-2,6-Diaminoheptanedioate. N-Succinyl-LL-2,6-diaminoheptanedioate + H2O <=> Succinate + LL-2,6-Diaminoheptanedioate (R02734, EC 3.5.1.18). Catalysed by succinyl-diaminopimelate desuccinylase: BLM14_05630, BLM14_15875.
- LL-2,6-Diaminoheptanedioate <=> meso-2,6-Diaminoheptanedioate (R02735, EC 5.1.1.7). Catalysed by diaminopimelate epimerase: BLM14_19170.
- meso-2,6-Diaminoheptanedioate <=> L-Lysine. meso-2,6-Diaminoheptanedioate <=> L-Lysine + CO2 (R00451, EC 4.1.1.20). Catalysed by diaminopimelate decarboxylase: BLM14_02215.
- 2-Carboxy-2,5-dihydro-5-oxofuran-2-acetate <=> 3-Carboxy-cis,cis-muconate (R03307, EC 5.5.1.2). Catalysed by 3-carboxy-cis,cis-muconate cycloisomerase: BLM14_23160.
- 2-Carboxy-2,5-dihydro-5-oxofuran-2-acetate <=> 2-Oxo-2,3-dihydrofuran-5-acetate. 2-Carboxy-2,5-dihydro-5-oxofuran-2-acetate <=> 2-Oxo-2,3-dihydrofuran-5-acetate + CO2 (R03470, EC 4.1.1.44). Catalysed by 4-carboxymuconolactone decarboxylase: BLM14_16210, BLM14_23175.
- (2E)-5-Methylhexa-2,4-dienoyl-CoA <=> 3-Hydroxy-5-methylhex-4-enoyl-CoA. (2E)-5-Methylhexa-2,4-dienoyl-CoA + H2O <=> 3-Hydroxy-5-methylhex-4-enoyl-CoA (R08093, EC 4.2.1.17). Catalysed by enoyl-CoA hydratase: BLM14_15510; 3-hydroxyacyl-CoA dehydrogenase / enoyl-CoA hydratase / 3-hydroxybutyryl-CoA epimerase: BLM14_15070.
- 3-Hydroxy-5-methylhex-4-enoyl-CoA <=> 5-Methyl-3-oxo-4-hexenoyl-CoA. 3-Hydroxy-5-methylhex-4-enoyl-CoA + NAD+ <=> 5-Methyl-3-oxo-4-hexenoyl-CoA + NADH + H+ (R08094, EC 1.1.1.35). Catalysed by 3-hydroxyacyl-CoA dehydrogenase / enoyl-CoA hydratase / 3-hydroxybutyryl-CoA epimerase: BLM14_15070.
- O-Phospho-L-serine <=> 3-Phosphonooxypyruvate. O-Phospho-L-serine + 2-Oxoglutarate <=> 3-Phosphonooxypyruvate + L-Glutamate (R04173, EC 2.6.1.52). Catalysed by phosphoserine aminotransferase: BLM14_01655.
- 2,3,4,5-Tetrahydrodipicolinate <=> (2S,4S)-4-Hydroxy-2,3,4,5-tetrahydrodipicolinate. 2,3,4,5-Tetrahydrodipicolinate + NAD+ + H2O <=> (2S,4S)-4-Hydroxy-2,3,4,5-tetrahydrodipicolinate + NADH + H+ (R04198, EC 1.17.1.8). Catalysed by 4-hydroxy-tetrahydrodipicolinate reductase: BLM14_18205.
- 2,3,4,5-Tetrahydrodipicolinate <=> (2S,4S)-4-Hydroxy-2,3,4,5-tetrahydrodipicolinate. 2,3,4,5-Tetrahydrodipicolinate + NADP+ + H2O <=> (2S,4S)-4-Hydroxy-2,3,4,5-tetrahydrodipicolinate + NADPH + H+ (R04199, EC 1.17.1.8). Catalysed by 4-hydroxy-tetrahydrodipicolinate reductase: BLM14_18205.
- 3-Chloro-cis,cis-muconate <=> Protoanemonin. 3-Chloro-cis,cis-muconate <=> Protoanemonin + Hydrochloric acid + CO2 (R05390, EC 5.5.1.1). Catalysed by muconate cycloisomerase: BLM14_21550, BLM14_26905, BLM14_27465.
- 2,3,4,5-Tetrahydrodipicolinate <=> N-Succinyl-2-L-amino-6-oxoheptanedioate. Succinyl-CoA + 2,3,4,5-Tetrahydrodipicolinate + H2O <=> CoA + N-Succinyl-2-L-amino-6-oxoheptanedioate (R04365, EC 2.3.1.117). Catalysed by 2,3,4,5-tetrahydropyridine-2,6-dicarboxylate N-succinyltransferase: BLM14_15885.
- N-Succinyl-LL-2,6-diaminoheptanedioate <=> N-Succinyl-2-L-amino-6-oxoheptanedioate. N-Succinyl-LL-2,6-diaminoheptanedioate + 2-Oxoglutarate <=> N-Succinyl-2-L-amino-6-oxoheptanedioate + L-Glutamate (R04475, EC 2.6.1.17). Catalysed by acetylornithine/N-succinyldiaminopimelate aminotransferase: BLM14_15020.
- 3-Sulfocatechol <=> 2-Hydroxymuconate. 3-Sulfocatechol + Oxygen + H2O <=> 2-Hydroxymuconate + Sulfite (R07795, EC 1.13.11.2). Catalysed by catechol 2,3-dioxygenase: BLM14_06620.
- Chloroacetaldehyde <=> Chloroacetic acid. Chloroacetaldehyde + NAD+ + H2O <=> Chloroacetic acid + NADH + H+ (R05286, EC 1.2.1.3). Catalysed by aldehyde dehydrogenase (NAD+): BLM14_07945, BLM14_08100, BLM14_14350, BLM14_20655, BLM14_23400.
- Chloroacetic acid <=> Glycolate. Chloroacetic acid + H2O <=> Glycolate + Hydrochloric acid (R05287, EC 3.8.1.2). Catalysed by 2-haloacid dehalogenase: BLM14_20675, BLM14_29340.
- 4-Methylmuconolactone <=> 3-Methyl-cis,cis-hexadienedioate (R05300, EC 5.5.1.1). Catalysed by muconate cycloisomerase: BLM14_21550, BLM14_26905, BLM14_27465.
- trans-3-Chloro-2-propene-1-ol <=> trans-3-Chloroallyl aldehyde. trans-3-Chloro-2-propene-1-ol + NAD+ <=> trans-3-Chloroallyl aldehyde + NADH + H+ (R05233, EC 1.1.1.1). Catalysed by S-(hydroxymethyl)glutathione dehydrogenase / alcohol dehydrogenase: BLM14_16475; alcohol dehydrogenase, propanol-preferring: BLM14_18180.
- trans-3-Chloroallyl aldehyde <=> trans-3-Chloroacrylic acid. trans-3-Chloroallyl aldehyde + H2O <=> trans-3-Chloroacrylic acid + 2 H+ (R05237, EC 1.2.1.3). Catalysed by aldehyde dehydrogenase (NAD+): BLM14_07945, BLM14_08100, BLM14_14350, BLM14_20655, BLM14_23400.
- cis-3-Chloro-2-propene-1-ol <=> cis-3-Chloroallyl aldehyde. cis-3-Chloro-2-propene-1-ol + NAD+ <=> cis-3-Chloroallyl aldehyde + NADH + H+ (R05234, EC 1.1.1.1). Catalysed by S-(hydroxymethyl)glutathione dehydrogenase / alcohol dehydrogenase: BLM14_16475; alcohol dehydrogenase, propanol-preferring: BLM14_18180.
- cis-3-Chloroallyl aldehyde <=> cis-3-Chloroacrylic acid. cis-3-Chloroallyl aldehyde + H2O <=> cis-3-Chloroacrylic acid + 2 H+ (R05238, EC 1.2.1.3). Catalysed by aldehyde dehydrogenase (NAD+): BLM14_07945, BLM14_08100, BLM14_14350, BLM14_20655, BLM14_23400.
- 3-Vinylcatechol <=> 2-Hydroxy-6-oxoocta-2,4,7-trienoate. 3-Vinylcatechol + Oxygen <=> 2-Hydroxy-6-oxoocta-2,4,7-trienoate (R05404, EC 1.13.11.2). Catalysed by catechol 2,3-dioxygenase: BLM14_06620.
- Phenylpropanoate <=> cis-3-(Carboxy-ethyl)-3,5-cyclo-hexadiene-1,2-diol. Phenylpropanoate + Oxygen + NADH + H+ <=> cis-3-(Carboxy-ethyl)-3,5-cyclo-hexadiene-1,2-diol + NAD+ (R06782, EC 1.14.12.19). Catalysed by 3-phenylpropionate/trans-cinnamate dioxygenase ferredoxin reductase component: BLM14_03310, BLM14_26220; 3-phenylpropionate/trans-cinnamate dioxygenase ferredoxin component: BLM14_03315, BLM14_26215.
- 4-Chlorocatechol <=> 3-Chloro-cis,cis-muconate. 4-Chlorocatechol + Oxygen <=> 3-Chloro-cis,cis-muconate (R04258, EC 1.13.11.1). Catalysed by catechol 1,2-dioxygenase: BLM14_21540.
- 4-Chlorocatechol <=> 5-Chloro-2-hydroxymuconic semialdehyde. 4-Chlorocatechol + Oxygen <=> 5-Chloro-2-hydroxymuconic semialdehyde (R05406, EC 1.13.11.2). Catalysed by catechol 2,3-dioxygenase: BLM14_06620.
- Lactoyl-CoA <=> (S)-Lactate. Lactoyl-CoA + Acetate <=> (S)-Lactate + Acetyl-CoA (R05508, EC 2.8.3.1). Catalysed by propionate CoA-transferase: BLM14_17660.
- D-Mannonate <=> 2-Dehydro-3-deoxy-D-gluconate. D-Mannonate <=> 2-Dehydro-3-deoxy-D-gluconate + H2O (R05606, EC 4.2.1.8). Catalysed by mannonate dehydratase: BLM14_18510, BLM14_27885.
- Trimethylamine N-oxide <=> Trimethylamine. Trimethylamine + NADPH + H+ + Oxygen <=> Trimethylamine N-oxide + NADP+ + H2O (R05623, EC 1.14.13.148). Catalysed by trimethylamine monooxygenase: BLM14_24635.
- N-Cyclohexylformamide <=> Cyclohexyl isocyanide. N-Cyclohexylformamide <=> Cyclohexyl isocyanide + H2O (R05771, EC 4.2.1.103). Catalysed by cyclohexyl-isocyanide hydratase: BLM14_21445.
- 1-Hydroxymethylnaphthalene <=> 1-Naphthaldehyde. 1-Hydroxymethylnaphthalene + NAD+ <=> 1-Naphthaldehyde + NADH + H+ (R06917, EC 1.1.1.1). Catalysed by S-(hydroxymethyl)glutathione dehydrogenase / alcohol dehydrogenase: BLM14_16475; alcohol dehydrogenase, propanol-preferring: BLM14_18180.
- (2-Naphthyl)methanol <=> 2-Naphthaldehyde. (2-Naphthyl)methanol + NAD+ <=> 2-Naphthaldehyde + NADH + H+ (R06927, EC 1.1.1.1). Catalysed by S-(hydroxymethyl)glutathione dehydrogenase / alcohol dehydrogenase: BLM14_16475; alcohol dehydrogenase, propanol-preferring: BLM14_18180.
- Phenylacetonitrile <=> 2-Phenylacetamide. Phenylacetonitrile + H2O <=> 2-Phenylacetamide (R07854, EC 4.2.1.84). Catalysed by nitrile hydratase subunit alpha: BLM14_05135; nitrile hydratase subunit beta: BLM14_05140.
- 2-Phenylacetamide <=> Phenylacetic acid. 2-Phenylacetamide + H2O <=> Phenylacetic acid + Ammonia (R02540, EC 3.5.1.4). Catalysed by amidase: BLM14_03080.
- Bromoxynil <=> 3,5-Dibromo-4-hydroxybenzamide. Bromoxynil + H2O <=> 3,5-Dibromo-4-hydroxybenzamide (R07780, EC 4.2.1.84). Catalysed by nitrile hydratase subunit alpha: BLM14_05135; nitrile hydratase subunit beta: BLM14_05140.
- Benzonitrile <=> Benzamide. Benzonitrile + H2O <=> Benzamide (R05596, EC 4.2.1.84). Catalysed by nitrile hydratase subunit alpha: BLM14_05135; nitrile hydratase subunit beta: BLM14_05140.
- Benzamide <=> Benzoate. Benzamide + H2O <=> Benzoate + Ammonia (R05590, EC 3.5.1.4). Catalysed by amidase: BLM14_03080.
- Trinitrotoluene <=> 4-Hydroxylamino-2,6-dinitrotoluene. Trinitrotoluene + 2 NADPH + 2 H+ <=> 4-Hydroxylamino-2,6-dinitrotoluene + 2 NADP+ + H2O (R08014, EC 1.-.-.-). Catalysed by N-ethylmaleimide reductase: BLM14_20745, BLM14_21180.
- Trinitrotoluene <=> 4-Hydroxylamino-2,6-dinitrotoluene. Trinitrotoluene + 2 NADH + 2 H+ <=> 4-Hydroxylamino-2,6-dinitrotoluene + 2 NAD+ + H2O (R08017, EC 1.-.-.-). Catalysed by N-ethylmaleimide reductase: BLM14_20745, BLM14_21180.
- Trinitrotoluene <=> 2-Hydroxylamino-4,6-dinitrotoluene. Trinitrotoluene + 2 NADH + 2 H+ <=> 2-Hydroxylamino-4,6-dinitrotoluene + 2 NAD+ + H2O (R08042, EC 1.-.-.-). Catalysed by N-ethylmaleimide reductase: BLM14_20745, BLM14_21180.
- 2-Fluorobenzoate <=> 2-Fluorocyclohexadiene-cis,cis-1,2-diol-1-carboxylate. 2-Fluorobenzoate + NADH + H+ + Oxygen <=> 2-Fluorocyclohexadiene-cis,cis-1,2-diol-1-carboxylate + NAD+ (R08100, EC 1.14.12.10). Catalysed by benzoate/toluate 1,2-dioxygenase subunit alpha: BLM14_21535; benzoate/toluate 1,2-dioxygenase subunit beta: BLM14_21530; benzoate/toluate 1,2-dioxygenase reductase component: BLM14_21525.
- 2-Fluorobenzoate <=> 6-Fluorocyclohexadiene-cis,cis-1,2-diol-1-carboxylate. 2-Fluorobenzoate + NADH + H+ + Oxygen <=> 6-Fluorocyclohexadiene-cis,cis-1,2-diol-1-carboxylate + NAD+ (R08101, EC 1.14.12.10). Catalysed by benzoate/toluate 1,2-dioxygenase subunit alpha: BLM14_21535; benzoate/toluate 1,2-dioxygenase subunit beta: BLM14_21530; benzoate/toluate 1,2-dioxygenase reductase component: BLM14_21525.
- 3-Fluorocatechol <=> 2-Fluoro-cis,cis-muconate. 3-Fluorocatechol + Oxygen <=> 2-Fluoro-cis,cis-muconate (R08114, EC 1.13.11.1). Catalysed by catechol 1,2-dioxygenase: BLM14_21540.
- 4-Fluorocatechol <=> 3-Fluoro-cis,cis-muconate. 4-Fluorocatechol + Oxygen <=> 3-Fluoro-cis,cis-muconate (R08115, EC 1.13.11.1). Catalysed by catechol 1,2-dioxygenase: BLM14_21540.
- 3-Fluoro-cis,cis-muconate <=> 4-Fluoromuconolactone (R08116, EC 5.5.1.1). Catalysed by muconate cycloisomerase: BLM14_21550, BLM14_26905, BLM14_27465.
- 3-Fluorobenzoate <=> 3-Fluorocyclohexadiene-cis,cis-1,2-diol-1-carboxylate. 3-Fluorobenzoate + NADH + Oxygen + H+ <=> 3-Fluorocyclohexadiene-cis,cis-1,2-diol-1-carboxylate + NAD+ (R08108, EC 1.14.12.10). Catalysed by benzoate/toluate 1,2-dioxygenase subunit alpha: BLM14_21535; benzoate/toluate 1,2-dioxygenase subunit beta: BLM14_21530; benzoate/toluate 1,2-dioxygenase reductase component: BLM14_21525.
- 3-Fluorocyclohexadiene-cis,cis-1,2-diol-1-carboxylate <=> 3-Fluorocatechol. 3-Fluorocyclohexadiene-cis,cis-1,2-diol-1-carboxylate + NAD+ <=> 3-Fluorocatechol + NADH + CO2 + H+ (R08111, EC 1.3.1.25). Catalysed by dihydroxycyclohexadiene carboxylate dehydrogenase: benD.
- 3-Fluorobenzoate <=> 5-Fluorocyclohexadiene-cis,cis-1,2-diol-1-carboxylate. 3-Fluorobenzoate + NADH + H+ + Oxygen <=> 5-Fluorocyclohexadiene-cis,cis-1,2-diol-1-carboxylate + NAD+ (R08109, EC 1.14.12.10). Catalysed by benzoate/toluate 1,2-dioxygenase subunit alpha: BLM14_21535; benzoate/toluate 1,2-dioxygenase subunit beta: BLM14_21530; benzoate/toluate 1,2-dioxygenase reductase component: BLM14_21525.
- 5-Fluorocyclohexadiene-cis,cis-1,2-diol-1-carboxylate <=> 4-Fluorocatechol. 5-Fluorocyclohexadiene-cis,cis-1,2-diol-1-carboxylate + NAD+ <=> 4-Fluorocatechol + NADH + CO2 + H+ (R08112, EC 1.3.1.25). Catalysed by dihydroxycyclohexadiene carboxylate dehydrogenase: benD.
- 4-Fluorobenzoate <=> 4-Fluorocyclohexadiene-cis,cis-1,2-diol-1-carboxylate. 4-Fluorobenzoate + NADH + H+ + Oxygen <=> 4-Fluorocyclohexadiene-cis,cis-1,2-diol-1-carboxylate + NAD+ (R08110, EC 1.14.12.10). Catalysed by benzoate/toluate 1,2-dioxygenase subunit alpha: BLM14_21535; benzoate/toluate 1,2-dioxygenase subunit beta: BLM14_21530; benzoate/toluate 1,2-dioxygenase reductase component: BLM14_21525.
- 4-Fluorocyclohexadiene-cis,cis-1,2-diol-1-carboxylate <=> 4-Fluorocatechol. 4-Fluorocyclohexadiene-cis,cis-1,2-diol-1-carboxylate + NAD+ <=> 4-Fluorocatechol + NADH + CO2 + H+ (R08113, EC 1.3.1.25). Catalysed by dihydroxycyclohexadiene carboxylate dehydrogenase: benD.
- L-Fucose <=> L-Fucono-1,5-lactone. L-Fucose + NAD+ <=> L-Fucono-1,5-lactone + NADH + H+ (R08926, EC 1.1.1.122). Catalysed by D-threo-aldose 1-dehydrogenase: BLM14_20435, BLM14_28275.
- L-Fuconate <=> 2-Dehydro-3-deoxy-L-fuconate. L-Fuconate <=> 2-Dehydro-3-deoxy-L-fuconate + H2O (R03688, EC 4.2.1.68). Catalysed by L-fuconate dehydratase: BLM14_03280.
- 2-Dehydro-3-deoxy-L-fuconate <=> 2,4-Diketo-3-deoxy-L-fuconate. 2-Dehydro-3-deoxy-L-fuconate + NAD+ <=> 2,4-Diketo-3-deoxy-L-fuconate + NADH + H+ (R10690, EC 1.1.1.434). Catalysed by 2-dehydro-3-deoxy-L-fuconate 4-dehydrogenase: BLM14_03270.
- Tetrachlorocatechol <=> Tetrachloro-cis,cis-muconate. Tetrachlorocatechol + Oxygen <=> Tetrachloro-cis,cis-muconate (R09134, EC 1.13.11.1). Catalysed by catechol 1,2-dioxygenase: BLM14_21540.
- 1D-chiro-Inositol <=> 1-Keto-D-chiro-inositol. 1D-chiro-Inositol + NAD+ <=> 1-Keto-D-chiro-inositol + NADH + H+ (R09951, EC 1.1.1.369). Catalysed by myo-inositol 2-dehydrogenase / D-chiro-inositol 1-dehydrogenase: BLM14_02000, BLM14_03370, BLM14_26195.
- 1-Keto-D-chiro-inositol <=> 2,4,6/3,5-Pentahydroxycyclohexanone (R09952, EC 5.3.99.11). Catalysed by 2-keto-myo-inositol isomerase: BLM14_03330.
- Methanesulfonic acid <=> Sulfite. Methanesulfonic acid + Reduced FMN + Oxygen <=> FMN + Sulfite + H2O + Formaldehyde (R10206, EC 1.14.14.34, 1.14.14.5). Catalysed by FMN reductase: BLM14_26490, BLM14_26505; alkanesulfonate monooxygenase: BLM14_00220, BLM14_26550, BLM14_27835.
- D-Glucosaminate-6-phosphate <=> 2-Dehydro-3-deoxy-6-phospho-D-gluconate. D-Glucosaminate-6-phosphate <=> 2-Dehydro-3-deoxy-6-phospho-D-gluconate + Ammonia (R10408, EC 4.3.1.29). Catalysed by D-glucosaminate-6-phosphate ammonia-lyase: BLM14_30210.

Other genes on the map
- BLM14_15215: 5-dehydro-4-deoxy-D-glucuronate isomerase [K01815; EC 5.3.1.17]
- BLM14_24435: 5-dehydro-4-deoxy-D-glucuronate isomerase [K01815; EC 5.3.1.17]
- BLM14_21240: fucose-binding protein [K02431; EC 5.1.3.29]
- BLM14_24315: fucose-binding protein [K02431; EC 5.1.3.29]
- BLM14_29095: transporter [K02431; EC 5.1.3.29]
- BLM14_06285: 2Fe-2S ferredoxin [K04755]
- BLM14_17900: ferredoxin [K04755]
- BLM14_26510: dimethyl sulfone monooxygenase SfnG [K17228; EC 1.14.14.35]
- BLM14_15205: cupin [K26933; EC 4.2.99.25]
- BLM14_17560: 3-keto-5-aminohexanoate cleavage protein [K27848; EC 2.3.1.318]

Name of this pathway: Microbial metabolism in diverse environments - Phyllobacterium zundukense
KEGG pathway pht01120

Modules complete in this genome
- Pentose phosphate pathway (Pentose phosphate cycle) (M00004)
- Pentose phosphate pathway, oxidative phase, glucose-6P => ribulose-5P (M00006)
- Pentose phosphate pathway, non-oxidative phase, fructose-6P => ribose-5P (M00007)
- Entner-Doudoroff pathway, glucose-6P => glyceraldehyde-3P + pyruvate (M00008)
- Assimilatory nitrate reduction, nitrate => ammonia (M00531)
- Benzoate degradation, benzoate => catechol / methylbenzoate => methylcatechol (M00551)
- Catechol ortho-cleavage, catechol => 3-oxoadipate (M00568)
- Reductive pentose phosphate cycle (Calvin cycle) (M00165)
- CAM (Crassulacean acid metabolism), light (M00169)
